The Consensus Genome-Scale Metabolic Model of Yeast (hongzhonglu/digital_cell_course): Fatty acid ester pathway
Organism: Saccharomyces cerevisiae S288C
31 reactions and 24 genes.

reaction | equation | compartment | EC | gene rule | PMID
r_4629: alcohol acyltransferase (hexanoyl-CoA) | ethanol + hexanoyl-CoA ⇌ coenzyme A + ethyl hexanoate | mitochondrion | 2.3.1.84 | EHT1 or EEB1 | -
r_4630: alcohol acyltransferase (octanoyl-CoA) | ethanol + octanoyl-CoA ⇌ coenzyme A + ethyl octanoate | mitochondrion | 2.3.1.84 | EHT1 or EEB1 | -
r_4631: alcohol acyltransferase (butyryl-CoA) | ethanol + butanoyl-CoA ⇌ coenzyme A + ethyl butanoate | mitochondrion | 2.3.1.84 | EHT1 or EEB1 | -
r_4632: alcohol acetyltransferase (hexanol) | acetyl-CoA + hexanol ⇌ coenzyme A + hexyl acetate | mitochondrion | 2.3.1.84 | ATF2 or ATF1 or EAT1 | -
r_4633: alcohol acyltransferase (decanoyl-CoA) | ethanol + decanoyl-CoA ⇌ coenzyme A + ethyl decanoate | mitochondrion | 2.3.1.84 | EHT1 or EEB1 | -
r_4651: pyruvate decarboxylase (aldedyde-forming) | 2-oxobutanoate + H+ → carbon dioxide + propanal | cytoplasm | 4.1.1.1 | PDC6 or PDC1 or PDC5 | -
r_4652: aldehyde dehydrogenase (1-propanol, NAD) | H+ + NADH + propanal → NAD + propanol | cytoplasm | 1.1.1.-, 1.1.1.1, 1.1.1.284 | ADH5 or SFA1 or ADH1 | -
r_4693: alcohol acetyltransferase (propanol) | acetyl-CoA + propanol → coenzyme A + propyl acetate | cytoplasm | 2.3.1.84 | ATF2 or ATF1 or EAT1 | -
r_4654: aldehyde dehydrogenase (1-propanol, NADP) | H+ + NADPH + propanal → NADP(+) + propanol | cytoplasm | 1.1.1.-, 1.1.1.2 | ADH7 or YPR1 or ADH6 | -
r_4678: aldehyde dehydrogenase | H2O + NAD + propanal ⇌ H+ + NADH + propionate | cytoplasm | 1.2.1.5 | ALD2 or ALD3 or ALD4 | -
r_4660: 2-oxo acid decarboxylase | 4-methylthio-2-oxobutanoate + H+ ⇌ carbon dioxide + methional | cytoplasm | 4.1.1.1 | ARO9 | -
r_4661: aldehyde dehydrogenase (methionol, NAD) | H+ + NADH + methional → NAD + methionol | cytoplasm | 1.1.1.-, 1.1.1.1, 1.1.1.284 | ADH5 or SFA1 or ADH1 | -
r_4690: alcohol acetyltransferase (methionol) | acetyl-CoA + methionol → coenzyme A + methionyl acetate | cytoplasm | 2.3.1.84 | ATF2 or ATF1 or EAT1 | -
r_4663: aldehyde dehydrogenase (methionol, NADP) | H+ + NADPH + methional → NADP(+) + methionol | cytoplasm | 1.1.1.-, 1.1.1.2 | ADH7 or YPR1 or ADH6 | -
r_4669: pyruvate decarboxylase (hydroxy-phenyl) | 3-(4-hydroxyphenyl)pyruvate + H+ → carbon dioxide + (4-hydroxyphenyl)acetaldehyde | cytoplasm | 4.1.1.1 | PDC6 or PDC1 or PDC5 | -
r_4670: aldehyde dehydrogenase (tyrosol, NAD) | H+ + NADH + (4-hydroxyphenyl)acetaldehyde → NAD + tyrosol | cytoplasm | 1.1.1.-, 1.1.1.1, 1.1.1.284 | ADH5 or SFA1 or ADH1 | -
r_4687: alcohol acetyltransferase (tyrosol) | acetyl-CoA + tyrosol → coenzyme A + tyrosyl acetate | cytoplasm | 2.3.1.84 | ATF2 or ATF1 or EAT1 | -
r_4672: aldehyde dehydrogenase (tyrosol, NADP) | H+ + NADPH + (4-hydroxyphenyl)acetaldehyde → NADP(+) + tyrosol | cytoplasm | 1.1.1.-, 1.1.1.2 | ADH7 or YPR1 or ADH6 | -
r_4679: short-chain-fatty-acid-CoA ligase (propionate) | ATP + coenzyme A + propionate ⇌ AMP + diphosphate + propionyl-CoA | peroxisome | 6.2.1.3 | FAA1 or FAA2 or FAA3 or FAA4 | -
r_4680: alcohol acyltransferase (propionyl-CoA) | ethanol + propionyl-CoA ⇌ coenzyme A + ethyl propionate | mitochondrion | 2.3.1.84 | EHT1 or EEB1 | -
r_4711: ethyl-(2S)-lactate esterase, c | (S)-lactate + ethanol + H+ ⇌ H2O + ethyl (2S)-lactate | cytoplasm | 3.1.-.- | IAH1 | -
r_4712: ethyl-(2R)-lactate esterase, c | (R)-lactate + ethanol + H+ ⇌ H2O + ethyl (2R)-lactate | cytoplasm | 3.1.-.- | IAH1 | -
r_4713: diethyl-succinate esterase, c | 2 ethanol + 2 H+ + succinate ⇌ 2 H2O + diethyl succinate | cytoplasm | 3.1.-.- | IAH1 | -
r_4714: monoethyl-succinate esterase, c | ethanol + H+ + succinate ⇌ H2O + monoethyl succinate | cytoplasm | 3.1.-.- | IAH1 | -
r_4715: ethyl-benzoate esterase, c | ethanol + H+ + Benzoate ⇌ H2O + ethyl benzoate | cytoplasm | 3.1.-.- | IAH1 | -
r_4716: ethyl-pyruvate esterase, c | ethanol + H+ + pyruvate ⇌ H2O + ethyl pyruvate | cytoplasm | 3.1.-.- | IAH1 | -
r_4717: benzyl-acetate esterase, c | acetate + H+ + benzyl alcohol ⇌ H2O + benzyl acetate | cytoplasm | 3.1.-.- | IAH1 | -
r_4718: isobutyraldehyde dehydrogenase, c | H2O + isobutyraldehyde + NAD ⇌ 2 H+ + NADH + isobutyrate | cytoplasm | 1.2.1.3 | ALD4 or ALD6 | -
r_4720: ethyl-isobutyrate esterase, c | ethanol + H+ + isobutyrate ⇌ H2O + ethyl isobutyrate | cytoplasm | 3.1.-.- | IAH1 | -
r_4719: 2-methylbutanal dehydrogenase, c | 2-methylbutanal + H2O + NAD ⇌ 2 H+ + NADH + 2-methylbutyrate | cytoplasm | 1.2.1.3 | ALD4 or ALD6 | -
r_4721: ethyl-2-methylbutyrate esterase, c | ethanol + H+ + 2-methylbutyrate ⇌ H2O + ethyl 2-methylbutyrate | cytoplasm | 3.1.-.- | IAH1 | -

Genes: EHT1, EEB1, ATF2, ATF1, EAT1, PDC6, PDC1, PDC5, ADH5, SFA1, ADH1, ADH7, YPR1, ADH6, ARO9, ALD2, ALD3, ALD4, FAA1, FAA2, FAA3, FAA4, IAH1, ALD6